GCA_900637515.1 (dienerlab/2026_strain_course): ethanol degradation I
Organism: an organism or community that the file does not name
18 reactions and 2 genes.

- NAD + Ethanol <-> H+ + NADH + Acetaldehyde in the cytosol. Ethanol:NAD+ oxidoreductase (EC 1.1.1.1), encoded by LR134375_1_1854.
- NAD + Glycerol <-> H+ + NADH + D-Glyceraldehyde in the cytosol. Glycerol:NAD+ oxidoreductase (EC 1.1.1.21), encoded by LR134375_1_1730 or LR134375_1_1854.
- NAD + Retinol <-> H+ + NADH + Retinal in the cytosol. Retinol:NAD+ oxidoreductase (EC 1.1.1.1), encoded by LR134375_1_1854.
- NADH + Mevaldate -> NAD + Mevalonic acid in the cytosol. (R)-Mevalonate:NAD+ oxidoreductase (EC 1.1.1.1), encoded by LR134375_1_1854.
- H+ + NADH + Propanal <-> NAD + Optal in the cytosol. Propane-1,3-diol:NAD+ 1-oxidoreductase (EC 1.1.1.1), encoded by LR134375_1_1854.
- NAD + 2-phenylethanol <-> H+ + NADH + alpha-Tolualdehyde in the cytosol. Phenylethylalcohol:NAD+ oxidoreductase (EC 1.1.1.1), encoded by LR134375_1_1854.
- NAD + Tyrosol <-> H+ + NADH + 4-Hydroxyphenylacetaldehyde in the cytosol. 4-Hydroxyphenylethanol:NAD+ oxidoreductase (EC 1.1.1.1), encoded by LR134375_1_1854.
- NAD + 5beta-Cholestane-3alpha,7alpha,26-triol <-> H+ + NADH + 3alpha,7alpha-Dihydroxy-5beta-cholestan-26-al in the cytosol. rxn03282 (EC 1.1.1.1), encoded by LR134375_1_1854.
- NAD + 3,4-Dihydroxyphenylethyleneglycol <-> H+ + NADH + 3,4-Dihydroxymandelaldehyde in the cytosol. 3,4-Dihydroxyphenylethyleneglycol:NAD+ oxidoreductase (EC 1.1.1.1), encoded by LR134375_1_1854.
- NAD + Isoamyl alcohol <-> H+ + NADH + 3-Methylbutanal in the cytosol. 3-Methylbutanol:NAD(P) oxidoreductase (EC 1.1.1.1), encoded by LR134375_1_1854.
- NAD + 1-Naphthalenemethanol <-> H+ + NADH + 1-Naphthaldehyde in the cytosol. 1-hydroxymethylnaphthalene:NAD+ oxidoreductase (EC 1.1.1.1), encoded by LR134375_1_1854.
- NAD + (2-Naphthyl)methanol <-> H+ + NADH + 2-Naphthaldehyde in the cytosol. (2-naphthyl)methanol:NAD+ oxidoreductase (EC 1.1.1.1), encoded by LR134375_1_1854.
- H+ + NADH + Chloral hydrate -> H2O + NAD + Trichloroethanol in the cytosol. Trichloroethanol:NAD+ oxidoreductase (EC 1.1.1.1), encoded by LR134375_1_1854.
- H+ + NADH + Aldophosphamide <-> NAD + Alcophosphamide in the cytosol. alcophosphamide:NAD+ oxidoreductase (EC 1.1.1.1), encoded by LR134375_1_1854.
- NAD + 2-Phenyl-1,3-propanediol monocarbamate <-> H+ + NADH + 3-Carbamoyl-2-phenylpropionaldehyde in the cytosol. 2-phenyl-1,3-propanediol monocarbamate:NAD+ oxidoreductase (EC 1.1.1.1), encoded by LR134375_1_1854.
- NAD + 4-Hydroxy-5-phenyltetrahydro-1,3-oxazin-2-one <-> H+ + NADH + 5-Phenyl-1,3-oxazinane-2,4-dione in the cytosol. 4-hydroxy-5-phenyltetrahydro-1,3-oxazin-2-one:NAD+ oxidoreductase (EC 1.1.1.1), encoded by LR134375_1_1854.
- NAD + trans-3-Chloro-2-propene-1-ol <-> H+ + NADH + 3-Chloroallyl aldehyde in the cytosol. trans-3-Chloro-2-propene-1-ol:NAD+ oxidoreductase (EC 1.1.1.1), encoded by LR134375_1_1854.
- NAD + cis-3-Chloro-2-propene-1-ol <-> H+ + NADH + cis-3-Chloroallyl aldehyde in the cytosol. cis-3-Chloro-2-propene-1-ol:NAD+ oxidoreductase (EC 1.1.1.1), encoded by LR134375_1_1854.

Genes: LR134375_1_1854, LR134375_1_1730